Path2Models BMID000000140739: Tropane, piperidine and pyridine alkaloid biosynthesis
Organism: Koribacter versatilis (strain Ellin345)
2 reactions and 5 genes.
The model assigns no subsystems; reactions are grouped by the KEGG pathway of their KEGG reaction, so a group may be only a fragment of its pathway. Arrows are two-way because the pipeline did not curate directions.

1. L-Phenylalanine:2-oxoglutarate aminotransferase, EC 2.6.1.1, 2.6.1.24, 2.6.1.42, 2.6.1.5, 2.6.1.57, 2.6.1.58, 2.6.1.60, 2.6.1.7, 2.6.1.9
   2-oxoglutarate + L-phenylalanine <=> keto-phenylpyruvate + L-glutamate  (intracellular)
   Genes: Acid345_3031 or Acid345_3684 or Acid345_3864 or MetaCyc_GHL8_114_MONOMER or MetaCyc_GHL8_574_MONOMER
   KEGG R00694

2. L-phenylalanine:pyruvate aminotransferase, EC 2.6.1.58
   pyruvate + L-phenylalanine <=> keto-phenylpyruvate + L-alanine zwitterion  (intracellular)
   Genes: Acid345_3031 or Acid345_3684 or Acid345_3864
   KEGG R00692

Genes: Acid345_3031, Acid345_3684, Acid345_3864, MetaCyc_GHL8_114_MONOMER, MetaCyc_GHL8_574_MONOMER